A KEGG organism pathway
Organism: Amycolatopsis sp. CA-230715 (Prokaryotes > Bacteria > Actinomycetota > Amycolatopsis)
Genes are placed on KEGG's reference pathway by orthology. The organism may not use every step.
Only part of this genome's gene assignments is listed here.

## Reaction sequence 1
(1) D-Fructose 6-phosphate => D-Glucosamine 6-phosphate. L-Glutamine + D-Fructose 6-phosphate <=> L-Glutamate + D-Glucosamine 6-phosphate (R00768, EC 2.6.1.16). Catalysed by glutamine---fructose-6-phosphate transaminase (isomerizing): glmS_2 (HUW46_03022), glmS_3 (HUW46_05011).
(2) D-Glucosamine 6-phosphate <=> alpha-D-Glucosamine 1-phosphate. alpha-D-Glucosamine 1-phosphate <=> D-Glucosamine 6-phosphate (R02060, EC 5.4.2.10). Catalysed by phosphoglucosamine mutase: glmM (HUW46_03027).
(3) alpha-D-Glucosamine 1-phosphate => N-Acetyl-alpha-D-glucosamine 1-phosphate. Acetyl-CoA + alpha-D-Glucosamine 1-phosphate <=> CoA + N-Acetyl-alpha-D-glucosamine 1-phosphate (R05332, EC 2.3.1.157). Catalysed by bifunctional UDP-N-acetylglucosamine pyrophosphorylase / glucosamine-1-phosphate N-acetyltransferase: glmU (HUW46_05410).
(4) N-Acetyl-alpha-D-glucosamine 1-phosphate => UDP-N-acetyl-alpha-D-glucosamine. UTP + N-Acetyl-alpha-D-glucosamine 1-phosphate <=> Diphosphate + UDP-N-acetyl-alpha-D-glucosamine (R00416, EC 2.7.7.23). Catalysed by bifunctional UDP-N-acetylglucosamine pyrophosphorylase / glucosamine-1-phosphate N-acetyltransferase: glmU.
(5) UDP-N-acetyl-alpha-D-glucosamine => UDP-N-acetyl-3-(1-carboxyvinyl)-D-glucosamine. Phosphoenolpyruvate + UDP-N-acetyl-alpha-D-glucosamine <=> UDP-N-acetyl-3-(1-carboxyvinyl)-D-glucosamine + Orthophosphate (R00660, EC 2.5.1.7). Catalysed by UDP-N-acetylglucosamine 1-carboxyvinyltransferase: murA (HUW46_05988).
(6) UDP-N-acetyl-3-(1-carboxyvinyl)-D-glucosamine => UDP-N-acetylmuramate. UDP-N-acetylmuramate + NAD+ <=> UDP-N-acetyl-3-(1-carboxyvinyl)-D-glucosamine + NADH + H+ (R03191, EC 1.3.1.98). Catalysed by UDP-N-acetylmuramate dehydrogenase: murB (HUW46_03336). Alternatively: UDP-N-acetylmuramate + NADP+ <=> UDP-N-acetyl-3-(1-carboxyvinyl)-D-glucosamine + NADPH + H+ (R03192, EC 1.3.1.98). Catalysed by UDP-N-acetylmuramate dehydrogenase: murB.

## Reaction sequence 2
(1) alpha-D-Galactose => alpha-D-Galactose 1-phosphate. ATP + alpha-D-Galactose <=> ADP + alpha-D-Galactose 1-phosphate (R01092, EC 2.7.1.6). Catalysed by galactokinase: galK (HUW46_00960).
(2) alpha-D-Galactose 1-phosphate <=> UDP-alpha-D-galactose. UDP-glucose + alpha-D-Galactose 1-phosphate <=> D-Glucose 1-phosphate + UDP-alpha-D-galactose (R00955, EC 2.7.7.12). Catalysed by UDPglucose--hexose-1-phosphate uridylyltransferase: galT (HUW46_05315).

## Reaction sequence 3 (genes listed for only part of it)
(1) D-Fructose 6-phosphate <=> D-Mannose 6-phosphate. D-Mannose 6-phosphate <=> D-Fructose 6-phosphate (R00772, EC 5.3.1.8). Catalysed by glucose/mannose-6-phosphate isomerase: HUW46_07958.
(2) D-Mannose 6-phosphate <=> D-Mannose 1-phosphate. Reaction R01818.
(3) D-Mannose 1-phosphate <=> GDP-mannose. GTP + D-Mannose 1-phosphate <=> Diphosphate + GDP-mannose (R00885, EC 2.7.7.13). Catalysed by mannose-1-phosphate guanylyltransferase: cugP (HUW46_02663).

## Reaction sequence 4 (genes listed for only part of it)
(1) alpha-D-Glucose => alpha-D-Glucose 6-phosphate. ATP + alpha-D-Glucose <=> ADP + alpha-D-Glucose 6-phosphate (R01786, EC 2.7.1.2). Catalysed by glucokinase: glkA_1 (HUW46_00922), glkA_2 (HUW46_01730), mak (HUW46_01813). Alternatively: Polyphosphate + alpha-D-Glucose <=> Polyphosphate + alpha-D-Glucose 6-phosphate (R02189, EC 2.7.1.63). Catalysed by polyphosphate glucokinase: ppgK (HUW46_07032).
(2) alpha-D-Glucose 6-phosphate <=> D-Glucose 1-phosphate. Reaction R00959.
(3) D-Glucose 1-phosphate <=> UDP-glucose. UTP + D-Glucose 1-phosphate <=> Diphosphate + UDP-glucose (R00289, EC 2.7.7.9). Catalysed by UTP--glucose-1-phosphate uridylyltransferase: gtaB (HUW46_05336).

## Further reactions
1,6-Anhydro-N-acetyl-beta-muramate => N-Acetylmuramic acid 6-phosphate. ATP + 1,6-Anhydro-N-acetyl-beta-muramate + H2O <=> ADP + N-Acetylmuramic acid 6-phosphate (R12755, EC 2.7.1.170). Catalysed by anhydro-N-acetylmuramic acid kinase: anmK (HUW46_06319).
UDP-glucose => UDP-glucuronate. UDP-glucose + H2O + 2 NAD+ <=> UDP-glucuronate + 2 NADH + 2 H+ (R00286, EC 1.1.1.22). Catalysed by UDPglucose 6-dehydrogenase: tuaD (HUW46_03751).
UDP-N-acetyl-alpha-D-glucosamine <=> UDP-N-acetyl-D-mannosamine (R00420, EC 5.1.3.14). Catalysed by UDP-N-acetylglucosamine 2-epimerase (non-hydrolysing): mnaA (HUW46_03007).
Chitin => N-Acetyl-D-glucosamine. Chitin + H2O <=> N-Acetyl-D-glucosamine + Chitin (R01206, EC 3.2.1.14). Catalysed by chitinase: chtA (HUW46_00913), chiA2_1 (HUW46_01806), HUW46_07385, endo_I (HUW46_08328).
N-Acetyl-D-glucosamine 6-phosphate => D-Glucosamine 6-phosphate. N-Acetyl-D-glucosamine 6-phosphate + H2O <=> D-Glucosamine 6-phosphate + Acetate (R02059, EC 3.5.1.25). Catalysed by N-acetylglucosamine-6-phosphate deacetylase: agaA_2 (HUW46_04209).
N-Acetyl-D-glucosamine => N-Acetyl-D-glucosamine 6-phosphate. Protein N(pi)-phospho-L-histidine + N-Acetyl-D-glucosamine <=> Protein histidine + N-Acetyl-D-glucosamine 6-phosphate (R05199, EC 2.7.1.193). Catalysed by sugar PTS system EIIA component: crr (HUW46_07761); N-acetylglucosamine PTS system EIICBA or EIICB component: ptsG_1 (HUW46_07758).
Chitosan => D-Glucosaminide. Chitosan + H2O <=> D-Glucosaminide + Chitosan (R02833, EC 3.2.1.132). Catalysed by chitosanase: csn (HUW46_01673).
D-Glucosaminide => D-Glucosamine. D-Glucosamine + D-Glucosaminide <=> D-Glucosaminide + H2O (R01966, EC 3.2.1.165). Catalysed by exo-1,4-beta-D-glucosaminidase: csxA (HUW46_08023).
Chitin => Chitobiose. Chitin + H2O <=> Chitobiose + Chitin (R02334, EC 3.2.1.14). Catalysed by chitinase: chtA, chiA2_1, HUW46_07385, endo_I.
Chitobiose => N-Acetyl-D-glucosamine. Chitobiose + H2O <=> 2 N-Acetyl-D-glucosamine (R00022, EC 3.2.1.52). Catalysed by beta-N-acetylhexosaminidase: nagZ_1 (HUW46_04830), nagZ_2 (HUW46_05622).
N-Acetylmuramic acid 6-phosphate <=> N-Acetyl-D-glucosamine 6-phosphate. (R)-Lactate + N-Acetyl-D-glucosamine 6-phosphate <=> N-Acetylmuramic acid 6-phosphate + H2O (R08555, EC 4.2.1.126). Catalysed by N-acetylmuramic acid 6-phosphate etherase: murQ (HUW46_04826).
N-Acetylmuramate => N-Acetylmuramic acid 6-phosphate. N-Acetylmuramate + Protein N(pi)-phospho-L-histidine <=> N-Acetylmuramic acid 6-phosphate + Protein histidine (R08559, EC 2.7.1.192). Catalysed by sugar PTS system EIIA component: crr.
alpha-D-Glucose 6-phosphate <=> beta-D-Fructose 6-phosphate (R02740, EC 5.3.1.9). Catalysed by glucose-6-phosphate isomerase: pgi (HUW46_07848); glucose/mannose-6-phosphate isomerase: HUW46_07958.
alpha-D-Glucose 6-phosphate <=> D-Fructose 6-phosphate (R13199, EC 5.3.1.9). Catalysed by glucose-6-phosphate isomerase: pgi; glucose/mannose-6-phosphate isomerase: HUW46_07958.
D-Glucose 1-phosphate <=> ADP-glucose. ATP + D-Glucose 1-phosphate <=> Diphosphate + ADP-glucose (R00948, EC 2.7.7.27). Catalysed by glucose-1-phosphate adenylyltransferase: glgC (HUW46_06126).
D-Glucose 1-phosphate => dTDP-glucose. dTTP + D-Glucose 1-phosphate <=> Diphosphate + dTDP-glucose (R02328, EC 2.7.7.24). Catalysed by glucose-1-phosphate thymidylyltransferase: rfbA (HUW46_03193).
D-Fructose => D-Fructose 6-phosphate. ATP + D-Fructose <=> ADP + D-Fructose 6-phosphate (R00760, EC 2.7.1.4). Catalysed by fructokinase: scrK (HUW46_05200).
D-Glucose => alpha-D-Glucose 6-phosphate. Protein N(pi)-phospho-L-histidine + D-Glucose <=> Protein histidine + alpha-D-Glucose 6-phosphate (R02738, EC 2.7.1.199). Catalysed by sugar PTS system EIIA component: crr.

This pathway is Amino sugar and nucleotide sugar metabolism - Amycolatopsis sp. CA-230715.
KEGG pathway amyz00520
Class: Metabolism > Glycan biosynthesis and metabolism

## Modules complete in this genome
UDP-Gal biosynthesis, Gal => UDP-Gal (M00554)
UDP-GlcNAc biosynthesis, prokaryotes, Fru-6P => UDP-GlcNAc (M00909)
UDP-MurNAc biosynthesis, Fru-6P => UDP-MurNAc (M00995)
GDP-Man biosynthesis, Fru-6P => GDP-Man (M01000)
